Nucleotide sugar metabolism in Enterococcus faecalis ERV63
Subsystem of AGORA2 Enterococcus faecalis ERV63, a genome-scale metabolic model of Enterococcus faecalis ERV63, version 2.01. It holds 5 reactions and 12 genes.

1. CDP-3,6-dideoxy-D-glucose 2-epimerase
   CDP-3,6-dideoxy-D-glucose <=> CDP-3,6-dideoxy-D-mannose  (cytosol)
   Genes: HMPREF1336_RS12225 or WP_002415852.1

2. Glucose-1-Phosphate Thymidylyltransferase, EC 2.7.7.24
   dTTP + D-Glucose 1-phosphate + H+ => dTDP-glucose(2-) + Diphosphate  (cytosol)
   Genes: WP_002364387.1 or HMPREF1336_RS12695

3. DTDPglucose 4, 6-Dehydratase, EC 4.2.1.46
   dTDP-glucose(2-) => dTDP-4-dehydro-6-deoxy-alpha-D-glucose(2-) + H2O  (cytosol)
   Genes: WP_002383751.1 or HMPREF1336_RS12705 or WP_002359895.1 or HMPREF1336_RS12795

4. ADP:D-ribose-5-phosphate adenylyltransferase
   ADP + H+ + alpha-D-Ribose 5-phosphate <=> ADPribose + phosphate  (cytosol)
   Genes: HMPREF1336_RS10165 or WP_010715108.1

5. ATP:D-ribose-5-phosphate 1-phosphotransferase
   ATP + alpha-D-Ribose 5-phosphate <=> ADP + H+ + D-Ribose 1,5-bisphosphate  (cytosol)
   Genes: HMPREF1336_RS18735 or WP_002356618.1